Organism: Homo sapiens
Category: Metabolic

## Reactions
1. NADH + Dihydroxyacetone phosphate + Hydrogen Ion => NAD + Glycerol 3-phosphate; catalysed by Glycerol-3-phosphate dehydrogenase [NAD(+)], cytoplasmic (GPD1)
2. Tetradecanoyl-CoA + Glycerol 3-phosphate => Coenzyme A + LPA(14:0/0:0); catalysed by Glycerol-3-phosphate acyltransferase 1, mitochondrial (GPAM)
3. Oleoyl-CoA + LPA(14:0/0:0) => Coenzyme A + PA(14:0/18:1(9Z)); catalysed by 1-acyl-sn-glycerol-3-phosphate acyltransferase alpha (AGPAT1)
4. Water + PA(14:0/18:1(9Z)) => DG(14:0/18:1(9Z)/0:0) + Phosphate; catalysed by Phosphatidate phosphatase LPIN1 (LPIN1)
5. DG(14:0/18:1(9Z)/0:0) + Erucoyl-CoA => Coenzyme A + TG(14:0/18:1(9Z)/22:1(13Z)); catalysed by Diacylglycerol O-acyltransferase 1 (DGAT1)

## Linked pathways
Glycolysis via Dihydroxyacetone phosphate

## Proteins
Glycerol-3-phosphate acyltransferase 1, mitochondrial (GPAM, Q9HCL2); Glycerol-3-phosphate dehydrogenase [NAD(+)], cytoplasmic (GPD1, P21695); 1-acyl-sn-glycerol-3-phosphate acyltransferase alpha (AGPAT1, Q99943); Diacylglycerol O-acyltransferase 1 (DGAT1, O75907); Phosphatidate phosphatase LPIN1 (LPIN1, Q14693)

## Metabolites
Coenzyme A; DG(14:0/18:1(9Z)/0:0); Dihydroxyacetone phosphate; Erucoyl-CoA; Glycerol 3-phosphate; Hydrogen Ion; LPA(14:0/0:0); NAD; NADH; Oleoyl-CoA; PA(14:0/18:1(9Z)); Phosphate; TG(14:0/18:1(9Z)/22:1(13Z)); Tetradecanoyl-CoA; Water

## Summary
A triglyceride (TG, triacylglycerol, TAG, or triacylglyceride) is an ester derived from glycerol and three fatty acids. Triglycerides are the main constituents of body fat in humans and other animals, as well as vegetable fat. They are also present in the blood to enable the bidirectional transference of adipose fat and blood glucose from the liver, and are a major component of human skin oils. (Wikipedia) De novo biosynthesis of triglycerides is also known as the phosphatidic acid pathway, and it is mainly associated with the liver and adipose tissue. All membrane-localized enzymes are coloured dark green in the image. First, dihydroxyacetone phosphate (or glycerone phosphate) from glycolysis is used by the cytosolic enzyme glycerol-3-phosphate dehydrogenase [NAD(+)] to synthesize sn-glycerol 3-phosphate. Second, the mitochondrial outer membrane enzyme glycerol-3-phosphate acyltransferase esterifies an acyl-group to the sn-1 position of sn-glycerol 3-phosphate to form 1-acyl-sn-glycerol 3-phosphate (lysophosphatidic acid or LPA). The next three steps are localized to the endoplasmic reticulum membrane. The enzyme 1-acyl-sn-glycerol-3-phosphate acyltransferase converts LPA into phosphatidic acid (1,2-diacyl-sn-glycerol 3-phosphate) by esterifying an acyl-group to the sn-2 position of the glycerol backbone. Next, magnesium-dependent phosphatidate phosphatase catalyzes the conversion of phosphatidic acid into diacylglycerol. Last, the enzyme diacylglycerol O-acyltransferase synthesizes triacylglycerol from diacylglycerol and a fatty acyl-CoA.

## References
PMID 18238778, PMID 21873652, PMID 16214399, PMID 8944226, PMID 24549054, PMID 7772607, PMID 14702039, PMID 17974005

Pathway: De Novo Triacylglycerol Biosynthesis TG(14:0/18:1(9Z)/22:1(13Z)) (SMP0016477, PW017352)